One subsystem of universe_draft (cdanielmachado/carveme), a genome-scale metabolic model of an organism or community that the file does not name: 80 reactions.
The model file names no subsystems; reactions are grouped by the subsystem or pathway that their identifiers have in BiGG, VMH, KEGG or MetaCyc, so a group may be only a fragment of its pathway.

reaction | equation | compartment | EC | gene rule | PMID
Beta-Carotene dioxygenase | O2 + Beta-Carotene <=> 2 Retinal c | cytosol | 1.14.99.36 | - | -
Retinal dehydrogenase | H2O + NAD+ + Retinal c <=> 2 H+ + NADH + Retn c | cytosol | 1.2.1.36 | - | -
4-oxo-retinoic acid formation (oxidation) | O2 + 2 Retn c <=> 2 Oretn c | cytosol | - | - | -
4-oxo-retinoic acid formation (oxidation) | O2 + Retn c <=> H2O + Oretn c | cytosol | - | - | -
13-cis-4-oxo-retinoic acid isomerase | Oretn c <=> 13 cis oretn c | cytosol | - | - | -
13-cis-4-oxo-retinoic acid formation (oxidation) | O2 + 2 13 cis retn c <=> 2 13 cis oretn c | cytosol | - | - | -
13-cis-4-oxo-retinoic acid formation (oxidation) | O2 + 13 cis retn c <=> H2O + 13 cis oretn c | cytosol | - | - | -
Retinal dehydrogenase (NADPH) | H2O + NADP+ + Retinal c <=> 2 H+ + NADPH + Retn c | cytosol | - | - | -
Retinoic acid hydroxylation (P450) | H+ + NADPH + O2 + Retn c <=> H2O + NADP+ + Hretn c | cytosol | 1.14.14.1 | - | -
13-cis-retinoic acid isomerase | Retn c <=> 13 cis retn c | cytosol | - | - | -
Retinal dehydrogenase | H2O + NAD+ + Retinal cis 13 c <=> 2 H+ + NADH + 13 cis retn c | cytosol | - | - | -
Retinal dehydrogenase (NADPH) | H2O + NADP+ + Retinal cis 13 c <=> 2 H+ + NADPH + 13 cis retn c | cytosol | - | - | -
RE1942 | 2 H+ + 2 NADPH + 2 O2 + 13 cis retn c <=> 3 H2O + 2 NADP+ + 4-oxo-13-cis-retinoate | cytosol | - | - | -
RE2248 | H+ + NADPH + O2 + 13 cis retn c <=> H2O + NADP+ + 5,6-epoxy-13-cis-retinoate | cytosol | - | - | -
RE2249 | H+ + NADPH + O2 + 13 cis retn c <=> H2O + NADP+ + 5,8-epoxy-13-cis-retinoate | cytosol | - | - | -
RE1943 | H+ + NADPH + O2 + Retn c <=> H2O + NADP+ + 18-hydroxy-all-trans-retinoate | cytosol | - | - | -
RE2658 | Retn c <=> 9-cis-retinoate | cytosol | - | - | -
RE1907 | 9-cis-retinoate <=> 9,13-cis-retinoate | cytosol | - | - | -
RE1941 | 2 H+ + 2 NADPH + 2 O2 + 9-cis-retinoate <=> 3 H2O + 2 NADP+ + 4-oxo-9-cis-retinoate | cytosol | - | - | -
RE2252 | H+ + NADPH + 4-oxo-9-cis-retinoate <=> NADP+ + 9-cis-4-oxo-13,14-dihydro-retinoate | cytosol | - | - | -
Retinoyl CoA formation | ATP + CoA + Retn c <=> AMP + Diphosphate + Retncoa c | cytosol | - | - | -
Retinal isomerase (11-cis) | Retinal c <=> Retinal 11 cis c | cytosol | 5.2.1.3 | - | -
Retinol dehydrogenase (11-cis,NADH) | NAD+ + Retinol cis 11 c <=> H+ + NADH + Retinal 11 cis c | cytosol | 1.1.1.315 | - | -
Retinol dehydrogenase (11-cis,NADPH) | NADP+ + Retinol cis 11 c <=> H+ + NADPH + Retinal 11 cis c | cytosol | 1.1.1.- | - | -
RE1905 | H+ + NADPH + O2 + Retinal 11 cis c <=> H2O + NADP+ + 4-OH-9-cis-retinal | cytosol | - | - | -
Retinal isomerase (9-cis) | Retinal c <=> Retinal cis 9 c | cytosol | - | - | -
Retinol dehydrogenase (9-cis,NADH) | NAD+ + Retinol 9 cis c <=> H+ + NADH + Retinal cis 9 c | cytosol | 1.1.1.315 | - | -
Retinol dehydrogenase (9-cis,NADPH) | NADP+ + Retinol 9 cis c <=> H+ + NADPH + Retinal cis 9 c | cytosol | 1.1.1.- | - | -
RE1906 | H+ + NADPH + O2 + Retinal cis 9 c <=> H2O + NADP+ + 4-OH-retinal | cytosol | - | - | -
Retinol dehydrogenase (all-trans) | NAD+ + Retinol c <=> H+ + NADH + Retinal c | cytosol | 1.1.1.105 | - | -
Retinol dehydrogenase (all-trans,NADPH) | NADP+ + Retinol c <=> H+ + NADPH + Retinal c | cytosol | 1.1.1.300 | - | -
RE1906 | H+ + NADPH + O2 + Retinal c <=> H2O + NADP+ + 4-OH-retinal | endoplasmic reticulum | - | - | -
RE1938 | H+ + NADPH + O2 + Retinol c <=> H2O + NADP+ + 4-hydroxyvitamin A1 | endoplasmic reticulum | - | - | -
RE2138 | N-retinylidene-N-retinylethanolamine <=> Iso-A2E(13-cis) | cytosol | - | - | -
RE2139 | N-retinylidene-N-retinylethanolamine <=> Iso-A2E(11-cis) | cytosol | - | - | -
RE2140 | N-retinylidene-N-retinylethanolamine <=> Iso-A2E(9-cis) | cytosol | - | - | -
RE2141 | N-retinylidene-N-retinylethanolamine <=> Iso-A2E(9,13-di-cis) | cytosol | - | - | -
RE2146 | UDP-D-glucuronate + Rac-5,6-epoxy-retinoate <=> UDP + Rac-5,6-epoxy-retinoyl-beta-D-glucuronide | endoplasmic reticulum | - | - | -
RE2149 | UDP-D-glucuronate + 4-hydroxy-all-trans-retinyl acetate <=> H+ + UDP + Rac-4-hydroxy-4-O-(beta-D-glucuronide)-all-trans-retinyl acetate | endoplasmic reticulum | - | - | -
RE2152 | H2O + 2 NAD+ + Vitamin A2; all-trans-3-dehydroretinol <=> 3 H+ + 2 NADH + All-trans-3,4-didehydroretinoate | cytosol | - | - | -
RE2202 | N-retinylidene-N-retinylethanolamine <=> Iso-A2E(9'-cis) | cytosol | - | - | -
RE2203 | N-retinylidene-N-retinylethanolamine <=> Iso-A2E(11'-cis) | cytosol | - | - | -
RE2250 | 13,14-epoxy-retinol <=> 14-hydroxy-4,14-retro-retinol | cytosol | - | - | -
RE2452 | H2O + 13,14-epoxy-retinol <=> 13,14-dihydroxy-retinol | cytosol | - | - | -
RE2651 | Retinal c <=> Retinal cis 9 c | endoplasmic reticulum | - | - | -
RE1901 | H2O + NAD+ + Retinal cis 9 c <=> 2 H+ + NADH + 9-cis-retinoate | endoplasmic reticulum | - | - | -
RE1941 | 2 H+ + 2 NADPH + 2 O2 + 9-cis-retinoate <=> 3 H2O + 2 NADP+ + 4-oxo-9-cis-retinoate | endoplasmic reticulum | - | - | -
RE2151 | UDP-D-glucuronate + 4-oxo-9-cis-retinoate <=> UDP + 4-oxo-9-cis-retinoyl-beta-glucuronide | endoplasmic reticulum | - | - | -
RE2150 | UDP-D-glucuronate + 9-cis-retinoate <=> UDP + 9-cis-retinoyl-beta-D-glucuronide | endoplasmic reticulum | - | - | -
RE2658 | Retn c <=> 9-cis-retinoate | endoplasmic reticulum | - | - | -
RE1905 | H+ + NADPH + O2 + Retinal cis 9 c <=> H2O + NADP+ + 4-OH-9-cis-retinal | endoplasmic reticulum | - | - | -
RE2655 | Retinal c <=> Retinal cis 13 c | endoplasmic reticulum | - | - | -
RE1903 | H2O + NAD+ + Retinal cis 13 c <=> 2 H+ + NADH + 13 cis retn c | endoplasmic reticulum | - | - | -
RE1942 | 2 H+ + 2 NADPH + 2 O2 + 13 cis retn c <=> 3 H2O + 2 NADP+ + 4-oxo-13-cis-retinoate | endoplasmic reticulum | - | - | -
RE2659 | Retn c <=> 13 cis retn c | endoplasmic reticulum | - | - | -
UDP-glucuronosyltransferase 1-10 precursor, microsomal (13-cis) | 13 cis retn c + UDP-D-glucuronate <=> 13 cis retnglc c + UDP | endoplasmic reticulum | - | - | -
RE1904 | H+ + NADPH + O2 + Retinal cis 13 c <=> H2O + NADP+ + 4-OH-13-cis-retinal | endoplasmic reticulum | - | - | -
RE3050 | H2O + NAD+ + Retinal cis 13 c <=> 2 H+ + NADH + Retn c | endoplasmic reticulum | - | - | -
RE1943 | H+ + NADPH + O2 + Retn c <=> H2O + NADP+ + 18-hydroxy-all-trans-retinoate | endoplasmic reticulum | - | - | -
UDP-glucuronosyltransferase 1-10 precursor, microsomal | Retn c + UDP-D-glucuronate <=> Retnglc c + UDP | endoplasmic reticulum | 2.4.1.17 | - | -
Retinyl ester hydrolase (9-cis), extracellular | H2O + 9 cis retfa c <=> H+ + Rtotal2 c + Retinol 9 cis c | extracellular space | - | - | -
Retinyl ester hydrolase (11-cis), extracellular | H2O + 11 cis retfa c <=> H+ + Rtotal2 c + Retinol cis 11 c | extracellular space | - | - | -
Retinyl ester hydrolase, extracellular | H2O + Retfa c <=> H+ + Rtotal2 c + Retinol c | extracellular space | - | - | -
Lecithin retinol acyltransferase | Pchol hs c + Retinol c <=> Lpchol hs c + Retfa c | cytosol | - | - | -
Lecithin retinol acyltransferase (11-cis) | Pchol hs c + Retinol cis 11 c <=> 11 cis retfa c + Lpchol hs c | cytosol | - | - | -
Lecithin retinol acyltransferase (11-cis) | Retinol cis 11 c + Phosphatidylcholine <=> 11 cis retfa c + Lysophosphatidylcholine | cytosol | - | - | -
Retinyl ester hydrolase (11-cis) | H2O + 11 cis retfa c <=> H+ + Rtotal2 c + Retinol cis 11 c | cytosol | - | - | -
Retinyl ester hydrolase | H2O + Retfa c <=> H+ + Rtotal2 c + Retinol c | cytosol | - | - | -
Retinyl ester hydrolase (9-cis) | H2O + 9 cis retfa c <=> H+ + Rtotal2 c + Retinol 9 cis c | cytosol | - | - | -
Lecithin retinol acyltransferase (9-cis) | Pchol hs c + Retinol 9 cis c <=> 9 cis retfa c + Lpchol hs c | cytosol | - | - | -
Lecithin retinol acyltransferase (9-cis) | Retinol 9 cis c + Phosphatidylcholine <=> 9 cis retfa c + Lysophosphatidylcholine | cytosol | - | - | -
Lecithin retinol acyltransferase | Retinol c + Phosphatidylcholine <=> Retfa c + Lysophosphatidylcholine | cytosol | - | - | -
Retinol acyltransferase | Rtotal2coa c + Retinol c <=> CoA + Retfa c | cytosol | - | - | -
Retinol isomerase (9-cis) | Retinol c <=> Retinol 9 cis c | cytosol | - | - | -
RE1938 | H+ + NADPH + O2 + Retinol c <=> H2O + NADP+ + 4-hydroxyvitamin A1 | cytosol | - | - | -
RE2251 | Retinol c <=> H2O + Anhydroretinol | cytosol | - | - | -
Retinol isomerase (11-cis) | Retinol c <=> Retinol cis 11 c | cytosol | 5.2.1.7 | - | -
Retinol isomerase (13-cis) | Retinol c <=> Retinol cis 13 c | cytosol | - | - | -
Retinol dehydrogenase (13-cis,NADH) | NAD+ + Retinol cis 13 c <=> H+ + NADH + Retinal cis 13 c | cytosol | - | - | -
RE1904 | H+ + NADPH + O2 + Retinal cis 13 c <=> H2O + NADP+ + 4-OH-13-cis-retinal | cytosol | - | - | -

Subsystem: VITAMIN A METABOLISM